A KEGG organism pathway
Organism: Mycobacterium tuberculosis CCDC5079 (Prokaryotes > Bacteria > Actinomycetota > Mycobacterium)
Projected from a reference pathway through KEGG orthologs, so not all of it need apply to this organism.

[Genes]
- CCDC5079_2386: preprotein translocase subunit SecD [K03072]
- CCDC5079_2385: preprotein translocase subunit SecF [K03074]
- CCDC5079_0595: preprotein translocase subunit SecE [K03073]
- CCDC5079_0678: preprotein translocase subunit SecY [K03076]
- CCDC5079_2387: preprotein translocase subunit YajC [K03210]
- CCDC5079_3648: membrane protein insertase, YidC/Oxa1 family [K03217]
- CCDC5079_1679: preprotein translocase subunit SecA [K03070; EC 7.4.2.8]
- CCDC5079_2990: preprotein translocase subunit SecA [K03070; EC 7.4.2.8]
- CCDC5079_2680: cell division protein FtsY [K03110]
- CCDC5079_2673: signal recognition particle protein ffh [K03106; EC 3.6.5.4]
- CCDC5079_1936: twin arginine translocase protein A [K03116]
- CCDC5079_1132: sec-independent translocase [K03117]
- CCDC5079_1935: Sec-independent protein translocase transmembrane protein tatC [K03118]

This pathway is Bacterial secretion system - Mycobacterium tuberculosis CCDC5079.
KEGG pathway mte03070
Class: Environmental Information Processing > Membrane transport
